Model Exported from COBRA Toolbox (emilpaulitz/PCM): MetaCyc:assimilatory sulfate reduction II
Organism: an organism or community that the file does not name
7 reactions and 7 genes.

1. APS reductase, EC 1.8.4.9
   2 Glutathione + Adenosine 5-phosphosulfate => Adenosine 5-monophosphate + 2 H+, proton + Sulfite + Glutathione disulfide  (chloroplast)
   Genes: ATJea_1G55070

2. ATP sulfurylase, EC 2.7.7.4
   Adenosine 5-triphosphate + H+, proton + Sulfate => Diphosphate, Pyrophosphate + Adenosine 5-phosphosulfate  (chloroplast)
   Genes: ATJea_3G32070

3. APS reductase, EC 1.8.4.9
   2 Glutathione + Adenosine 5-phosphosulfate => Adenosine 5-monophosphate + 2 H+, proton + Sulfite + Glutathione disulfide  (chloroplast)
   Genes: ATJea_4G14660

4. ATP sulfurylase, EC 2.7.7.4
   Adenosine 5-triphosphate + H+, proton + Sulfate => Diphosphate, Pyrophosphate + Adenosine 5-phosphosulfate  (chloroplast)
   Genes: ATJea_4G21580

5. APS reductase, EC 1.8.4.9
   2 Glutathione + Adenosine 5-phosphosulfate => Adenosine 5-monophosphate + 2 H+, proton + Sulfite + Glutathione disulfide  (chloroplast)
   Genes: ATJea_4G28850

6. ATP sulfurylase, EC 2.7.7.4
   Adenosine 5-triphosphate + H+, proton + Sulfate => Diphosphate, Pyrophosphate + Adenosine 5-phosphosulfate  (chloroplast)
   Genes: ATJea_5G43120

7. SO3 reductase, EC 1.8.7.1
   7 H+, proton + Sulfite + 6 Reduced ferredoxin => 3 H2O, water + 6 Oxidized ferredoxin + Hydrosulfide  (chloroplast)
   Genes: ATJea_5G13480

Genes: ATJea_1G55070, ATJea_4G14660, ATJea_4G28850, ATJea_3G32070, ATJea_4G21580, ATJea_5G43120, ATJea_5G13480